Rectum.out.p_ctg.gfa.seq.fa.len.circular.fa.179 (ParkinsonLab/ChickenGIT_modeling): PEPTIDOGLYCANSYN-PWY2
Organism: an organism or community that the file does not name
13 reactions and 9 genes.

1. Phosphoenolpyruvate:UDP-N-acetyl-D-glucosamine 1-carboxyvinyl-transferase, EC 2.5.1.7
   Phosphoenolpyruvate + UDP-N-acetylglucosamine -> Phosphate + UDP-N-acetylglucosamine enolpyruvate  (cytosol)
   Genes: Rectum_out_p_ctg_gfa_seq_fa_len_circular_547501_548751

2. UDP-N-acetylmuramate:NADP+ oxidoreductase, EC 1.3.1.98, 1.1.1.158
   H+ + NADH + UDP-N-acetylglucosamine enolpyruvate -> NAD + UDP-MurNAc  (cytosol)
   Genes: Rectum_out_p_ctg_gfa_seq_fa_len_circular_1222999_1223862

3. UDP-N-acetylmuramate:L-alanine ligase (ADP-forming), EC 6.3.2.8
   ATP + L-Alanine + UDP-MurNAc -> Phosphate + H+ + ADP + UDP-N-acetylmuramoyl-L-alanine  (cytosol)
   Genes: Rectum_out_p_ctg_gfa_seq_fa_len_circular_52828_54177

4. UDP-N-acetylmuramoyl-L-alanine:D-glutamate ligase(ADP-forming), EC 6.3.2.9
   ATP + D-Glutamate + UDP-N-acetylmuramoyl-L-alanine -> Phosphate + H+ + ADP + UDP-N-acetylmuramoyl-L-alanyl-D-glutamate  (cytosol)
   Genes: Rectum_out_p_ctg_gfa_seq_fa_len_circular_1874700_1873324

5. UDP-N-acetylmuramoyl-L-alanyl-D-glutamate:(L)-meso-2,6-diaminoheptanedioate gamma-ligase (ADP-forming), EC 6.3.2.13
   ATP + UDP-N-acetylmuramoyl-L-alanyl-D-glutamate + meso-2,6-Diaminopimelate -> Phosphate + H+ + ADP + UDP-N-acetylmuramoyl-L-alanyl-D-gamma-glutamyl-meso-2-6-diaminopimelate  (cytosol)
   Genes: Rectum_out_p_ctg_gfa_seq_fa_len_circular_998482_999924

6. UDP-N-acetylmuramoyl-L-alanyl-D-glutamyl-meso-2,6-diaminoheptanedioate:D-alanyl-D-alanine ligase(ADP-forming), EC 6.3.2.10
   ATP + Ala-Ala + UDP-N-acetylmuramoyl-L-alanyl-D-gamma-glutamyl-meso-2-6-diaminopimelate -> Phosphate + H+ + ADP + UDP-N-acetylmuramoyl-L-alanyl-D-glutamyl-6-carboxy-L-lysyl-D-alanyl- D-alanine  (cytosol)
   Genes: Rectum_out_p_ctg_gfa_seq_fa_len_circular_531977_530709

7. UDP-N-acetylmuramoyl-L-alanyl-gamma-D-glutamyl-meso-2,6-diaminopimeloyl-D-alanyl-D-alanine:undecaprenyl-phosphate phospho-N-acetylmuramoyl-pentapeptide-transferase, EC 2.7.8.13
   UDP-N-acetylmuramoyl-L-alanyl-D-glutamyl-6-carboxy-L-lysyl-D-alanyl- D-alanine + Undecaprenylphosphate <-> UMP + Undecaprenyl-diphospho-N-acetylmuramoyl-L-alanyl-D-glutamyl-meso-2-6-diaminopimeloyl-D-alanyl-D-alanine  (cytosol)
   Genes: Rectum_out_p_ctg_gfa_seq_fa_len_circular_1000031_1000921

8. UDPMurAc(oyl-L-Ala-D-gamma-Glu-L-Lys-D-Ala-D-Ala):undecaprenyl-phosphate phospho-N-acetylmuramoyl-pentapeptide-transferase, EC 2.7.8.13
   Undecaprenylphosphate + UDPMurAc(oyl-L-Ala-D-gamma-Glu-L-Lys-D-Ala-D-Ala) <-> UMP + MurAc(oyl-L-Ala-D-gamma-Glu-L-Lys-D-Ala-D-Ala)-diphospho- undecaprenol  (cytosol)
   Genes: Rectum_out_p_ctg_gfa_seq_fa_len_circular_1000031_1000921

9. UDP-N-acetyl-D-glucosamine:N-acetyl-alpha-D-muramyl(oyl-L-Ala-gamma-D-Glu-L-Lys-D-Ala-D-Ala)-diphosphoundecaprenol 4-beta-N-acetylglucosaminlytransferase, EC 2.4.1.227
   UDP-N-acetylglucosamine + MurAc(oyl-L-Ala-D-gamma-Glu-L-Lys-D-Ala-D-Ala)-diphospho- undecaprenol <-> UDP + Undecaprenyl-diphospho-N-acetylmuramoyl-(N-acetylglucosamine)-L-alanyl-gamma-D-glutamyl-L-lysyl-D-alanyl-D-alanine  (cytosol)
   Genes: Rectum_out_p_ctg_gfa_seq_fa_len_circular_1002158_1003270

10. UDP-N-acetyl-D-glucosamine:undecaprenyl-diphospho-N-acetylmuramoyl-L-alanyl-gamma-D-glutamyl-meso-2,6-diaminopimeloyl-D-alanyl-D-alanine 4-beta-N-acetylglucosaminlytransferase, EC 2.4.1.227
   UDP-N-acetylglucosamine + Undecaprenyl-diphospho-N-acetylmuramoyl-L-alanyl-D-glutamyl-meso-2-6-diaminopimeloyl-D-alanyl-D-alanine <-> UDP + Undecaprenyl-diphospho-N-acetylmuramoyl--N-acetylglucosamine-L-ala-D-glu-meso-2-6-diaminopimeloyl-D-ala-D-ala  (cytosol)
   Genes: Rectum_out_p_ctg_gfa_seq_fa_len_circular_1002158_1003270

11. UDP-N-acetylmuramate:NADP+ oxidoreductase, EC 1.3.1.98, 1.1.1.158
   H+ + NADPH + UDP-N-acetylglucosamine enolpyruvate -> NADP + UDP-MurNAc  (cytosol)
   Genes: Rectum_out_p_ctg_gfa_seq_fa_len_circular_1222999_1223862

12. D-AlanineD-Alanine ligase (ADP-forming), EC 6.3.2.4
   ATP + 2 D-Alanine -> Phosphate + H+ + ADP + Ala-Ala  (cytosol)
   Genes: Rectum_out_p_ctg_gfa_seq_fa_len_circular_313782_312802

13. UDP-N-acetylmuramoyl-L-alanyl-D-glutamyl-L-lysine:alanyl-D-alanine ligase (ADP-forming), EC 6.3.2.10
   ATP + Ala-Ala + UDP-N-acetylmuramoyl-L-alanyl-D-glutamyl-L-lysine -> Phosphate + H+ + ADP + UDP-N-acetylmuramoyl-L-alanyl-D-glutamyl-L-lysyl-D-alanyl-D-alanine  (cytosol)
   Genes: Rectum_out_p_ctg_gfa_seq_fa_len_circular_531977_530709